# Oxidative phosphorylation - Variovorax sp. 38R
KEGG pathway vav00190
Organism: Variovorax sp. 38R (Prokaryotes > Bacteria > Betaproteobacteria > Variovorax)
Derived from the reference map by orthology, which does not show that the pathway is active here.
Only part of this genome's gene assignments is listed here.
Class: Metabolism > Energy metabolism

## Reactions
  Succinate + Quinone => Fumarate + Hydroquinone. Quinone + Succinate <=> Hydroquinone + Fumarate (R02164, EC 1.3.5.1). Catalysed by succinate dehydrogenase cytochrome b subunit: sdhC (IG196_06340); succinate dehydrogenase membrane anchor subunit: sdhD (IG196_06335).
  Ubiquinone + NADH + H+ => Ubiquinol + NAD+. Ubiquinone + NADH + H+ + 4 H+ <=> Ubiquinol + NAD+ + 4 H+ (R11945, EC 7.1.1.2). Catalysed by NADH-quinone oxidoreductase subunit F: nuoF (IG196_19970); NADH-quinone oxidoreductase subunit H: nuoH (IG196_19960); NADH-quinone oxidoreductase subunit I: nuoI (IG196_19955); NADH-quinone oxidoreductase subunit K: nuoK (IG196_19945); NADH-quinone oxidoreductase subunit L: nuoL (IG196_19940); NADH-quinone oxidoreductase subunit M: IG196_19935; NADH-quinone oxidoreductase subunit N: nuoN (IG196_19930).

## Other genes on the map
  ccoN (IG196_24505): cytochrome c oxidase cbb3-type subunit I [K00404; EC 7.1.1.9]
  ccoO (IG196_24500): cytochrome c oxidase cbb3-type subunit II [K00405]
  ccoP (IG196_24490): cytochrome c oxidase cbb3-type subunit III [K00406]
  petA (IG196_04490): ubiquinol-cytochrome c reductase iron-sulfur subunit [K00411; EC 7.1.1.8]
  cydX (IG196_11085): cytochrome bd-I ubiquinol oxidase subunit X [K00424; EC 7.1.1.7]
  cydB (IG196_11080): cytochrome bd ubiquinol oxidase subunit II [K00426; EC 7.1.1.7]
  ppk1 (IG196_16615): polyphosphate kinase [K00937; EC 2.7.4.1]
  ppa (IG196_16320): inorganic pyrophosphatase [K01507; EC 3.6.1.1]
  atpB (IG196_27905): F-type H+-transporting ATPase subunit a [K02108]
  atpE (IG196_00875): F-type H+-transporting ATPase subunit c [K02110]
  atpE (IG196_27900): F-type H+-transporting ATPase subunit c [K02110]
  atpD (IG196_27875): F-type H+/Na+-transporting ATPase subunit beta [K02112; EC 7.1.2.2, 7.2.2.1]
  atpG (IG196_27880): F-type H+-transporting ATPase subunit gamma [K02115]
  ctaD (IG196_25660): cytochrome c oxidase subunit I [K02274; EC 7.1.1.9]
  ctaD (IG196_29825): cytochrome c oxidase subunit I [K02274; EC 7.1.1.9]
  IG196_29815: heme-copper oxidase subunit III family protein [K02276; EC 7.1.1.9]
  IG196_29810: cytochrome C oxidase subunit IV family protein [K02277; EC 7.1.1.9]
  cyoA (IG196_23505): cytochrome o ubiquinol oxidase subunit II [K02297; EC 7.1.1.3]
  cyoB (IG196_23510): cytochrome o ubiquinol oxidase subunit I [K02298; EC 7.1.1.3]
  cyoC (IG196_23515): cytochrome o ubiquinol oxidase subunit III [K02299]
  cyoD (IG196_23520): cytochrome o ubiquinol oxidase subunit IV [K02300]
  IG196_19745: c-type cytochrome [K08738]
  ppk2 (IG196_22855): polyphosphate kinase [K22468; EC 2.7.4.34]

## Modules complete in this genome
  Cytochrome c oxidase, cbb3-type (M00156)
  NADH:quinone oxidoreductase, prokaryotes (M00144)
  Succinate dehydrogenase, prokaryotes (M00149)
  Cytochrome bc1 complex respiratory unit (M00151)
  Cytochrome c oxidase, prokaryotes (M00155)
  Cytochrome o ubiquinol oxidase (M00417)
  F-type ATPase, prokaryotes and chloroplasts (M00157)
